A KEGG organism pathway
Organism: Variovorax sp. PAMC28562 (Prokaryotes > Bacteria > Betaproteobacteria > Variovorax)
Derived from the reference map by orthology, which does not show that the pathway is active here.

## Reactions
(2E)-3-[(3aS,4S,5R,7aS)-5-Hydroxy-7a-methyl-1-oxooctahydro-1H-inden-4-yl]prop-2-enoyl-CoA => 3-[(3aS,4S,5R,7aS)-5-Hydroxy-7a-methyl-1-oxooctahydro-1H-inden-4-yl]-3-hydroxypropanoyl-CoA. (2E)-3-[(3aS,4S,5R,7aS)-5-Hydroxy-7a-methyl-1-oxooctahydro-1H-inden-4-yl]prop-2-enoyl-CoA + H2O <=> 3-[(3aS,4S,5R,7aS)-5-Hydroxy-7a-methyl-1-oxooctahydro-1H-inden-4-yl]-3-hydroxypropanoyl-CoA (R13477, EC 4.2.1.-). Catalysed by enoyl-CoA hydratase: H7F36_01465.
3-[(3aS,4S,5R,7aS)-5-Hydroxy-7a-methyl-1-oxooctahydro-1H-inden-4-yl]-3-oxopropanoyl-CoA => Acetyl-CoA + (3aS,4S,5R,7aS)-5-Hydroxy-7a-methyl-1-oxooctahydro-1H-indene-4-carboxyl-CoA. 3-[(3aS,4S,5R,7aS)-5-Hydroxy-7a-methyl-1-oxooctahydro-1H-inden-4-yl]-3-oxopropanoyl-CoA + CoA <=> (3aS,4S,5R,7aS)-5-Hydroxy-7a-methyl-1-oxooctahydro-1H-indene-4-carboxyl-CoA + Acetyl-CoA (R13479, EC 2.3.1.16). Catalysed by acetyl-CoA acyltransferase: H7F36_03795, H7F36_08700, H7F36_16610.
9-Carboxy-6-methyl-3,7-dioxononanoyl-CoA => Acetyl-CoA + 7-Carboxy-4-methyl-5-oxoheptanoyl-CoA. 9-Carboxy-6-methyl-3,7-dioxononanoyl-CoA + CoA <=> 7-Carboxy-4-methyl-5-oxoheptanoyl-CoA + Acetyl-CoA (R13483, EC 2.3.1.16). Catalysed by acetyl-CoA acyltransferase: H7F36_03795, H7F36_08700, H7F36_16610.
(25R)-3-Oxocholest-4-en-26-oyl-CoA <=> (25S)-3-Oxocholest-4-en-26-oyl-CoA (R13462, EC 5.1.99.4). Catalysed by alpha-methylacyl-CoA racemase: H7F36_16045.
3,24-Dioxocholest-4-en-26-oyl-CoA => Propanoyl-CoA + 3-Oxochol-4-en-24-oyl-CoA. 3,24-Dioxocholest-4-en-26-oyl-CoA + CoA <=> 3-Oxochol-4-en-24-oyl-CoA + Propanoyl-CoA (R13467, EC 2.3.1.16). Catalysed by acetyl-CoA acyltransferase: H7F36_03795, H7F36_08700, H7F36_16610.
3,22-Dioxochol-4-en-24-oyl-CoA => Acetyl-CoA + 3-Oxopregnene-20-carboxyl-CoA. 3,22-Dioxochol-4-en-24-oyl-CoA + CoA <=> 3-Oxopregnene-20-carboxyl-CoA + Acetyl-CoA (R13471, EC 2.3.1.16). Catalysed by acetyl-CoA acyltransferase: H7F36_03795, H7F36_08700, H7F36_16610.

The pathway described above: Steroid degradation - Variovorax sp. PAMC28562
KEGG pathway vax00984
Class: Metabolism > Xenobiotics biodegradation and metabolism
